One subsystem of 376_genome (pavan-kumar-s/community_modelling), a genome-scale metabolic model of an organism or community that the file does not name: 3 reactions and 3 genes.

1. oxaloacetate carboxy-lyase (pyruvate-forming), EC 1.1.1.40
   H+ + Oxaloacetate => CO2 + Pyruvate  (cytosol)
   Genes: (NODE_5_247994_246921 or NODE_5_227556_228674) and NODE_7_108799_110016

2. D-4-Hydroxy-2-oxoglutarate glyoxylate-lyase, EC 4.1.1.112, 4.1.1.3, 7.2.4.2
   (2R)-2-hydroxy-4-oxopentanedioate <=> Pyruvate + Glyoxalate  (cytosol)
   Genes: (NODE_5_247994_246921 or NODE_5_227556_228674) and NODE_7_108799_110016

3. methyloxaloacetate carboxy-lyase (2-oxobutanoate-forming), EC 4.1.1.112, 4.1.1.3, 7.2.4.2
   H+ + Methyloxaloacetate => CO2 + 2-Oxobutyrate  (cytosol)
   Genes: (NODE_5_247994_246921 or NODE_5_227556_228674) and NODE_7_108799_110016

Genes: NODE_5_247994_246921, NODE_5_227556_228674, NODE_7_108799_110016

Subsystem: methylgallate degradation